# Cardiolipin Biosynthesis CL(i-12:0/a-13:0/a-15:0/i-17:0) (SMP0049493, PW050401)

Organism: Homo sapiens
Category: Disease

## Description
Cardiolipin (CL) is an important component of the inner mitochondrial membrane where it constitutes about 20% of the total lipid composition. It is essential for the optimal function of numerous enzymes that are involved in mitochondrial energy metabolism. (Wikipedia) Cardiolipin biosynthesis occurs mainly in the mitochondria, but there also exists an alternative synthesis route for CDP-diacylglycerol that takes place in the endoplasmic reticulum. This second route may supplement this pathway. All membrane-localized enzymes are coloured dark green in the image. First, dihydroxyacetone phosphate (or glycerone phosphate) from glycolysis is used by the cytosolic enzyme glycerol-3-phosphate dehydrogenase [NAD(+)] to synthesize sn-glycerol 3-phosphate. Second, the mitochondrial outer membrane enzyme glycerol-3-phosphate acyltransferase esterifies an acyl-group to the sn-1 position of sn-glycerol 3-phosphate to form 1-acyl-sn-glycerol 3-phosphate (lysophosphatidic acid or LPA). Third, the enzyme 1-acyl-sn-glycerol-3-phosphate acyltransferase converts LPA into phosphatidic acid (PA or 1,2-diacyl-sn-glycerol 3-phosphate) by esterifying an acyl-group to the sn-2 position of the glycerol backbone. PA is then transferred to the inner mitochondrial membrane to continue cardiolipin synthesis. Fourth, magnesium-dependent phosphatidate cytidylyltransferase catalyzes the conversion of PA into CDP-diacylglycerol. Fifth, CDP-diacylglycerol--glycerol-3-phosphate 3-phosphatidyltransferase synthesizes phosphatidylglycerophosphate (PGP). Sixth, phosphatidylglycerophosphatase and protein-tyrosine phosphatase dephosphorylates PGP to form phosphatidylglycerol (PG). Last, cardiolipin synthase catalyzes the synthesis of cardiolipin by transferring a phosphatidyl group from a second CDP-diacylglycerol to PG. It requires a divalent metal cation cofactor. Newly synthesized cardiolipins undergo remodeling, a process carried out by the enzyme tafazzin. A mutated tafazzin gene disrupts this post-synthetic remodeling and causes Barth syndrome (BTHS), an X-linked human disease (PMID: 16973164). BTHS patients seem to lack acyl specificity and consequently, many potential cardiolipin species can exist (PMID: 16226238).

## Proteins
Phosphatidate cytidylyltransferase 2 (CDS2, O95674); Cardiolipin synthase (CRLS1, Q9UJA2); CDP-diacylglycerol--glycerol-3-phosphate 3-phosphatidyltransferase, mitochondrial (PGS1, Q32NB8); Glycerol-3-phosphate acyltransferase 1, mitochondrial (GPAM, Q9HCL2); Glycerol-3-phosphate dehydrogenase [NAD(+)], cytoplasmic (GPD1, P21695); Phosphatidylglycerophosphatase and protein-tyrosine phosphatase 1 (PTPMT1, Q8WUK0); 1-acyl-sn-glycerol-3-phosphate acyltransferase epsilon (AGPAT5, Q9NUQ2)

## Metabolites
Anteisotridecanoyl-CoA; CDP-DG(a-15:0/i-17:0); CDP-DG(i-12:0/a-13:0); CL(i-12:0/a-13:0/a-15:0/i-17:0); Coenzyme A; Cytidine monophosphate; Cytidine triphosphate; Dihydroxyacetone phosphate; Glycerol 3-phosphate; Hydrogen Ion; Isododecanoyl-CoA; LPA(i-12:0/0:0); NAD; NADH; PA(i-12:0/a-13:0); PG(i-12:0/a-13:0); PGP(i-12:0/a-13:0); Phosphate; Pyrophosphate; Water

## Reactions and transport
1. NADH + Dihydroxyacetone phosphate + Hydrogen Ion => NAD + Glycerol 3-phosphate; catalysed by Glycerol-3-phosphate dehydrogenase [NAD(+)], cytoplasmic (GPD1)
2. Isododecanoyl-CoA + Glycerol 3-phosphate => Coenzyme A + LPA(i-12:0/0:0); catalysed by Glycerol-3-phosphate acyltransferase 1, mitochondrial (GPAM)
3. LPA(i-12:0/0:0) + Anteisotridecanoyl-CoA => Coenzyme A + PA(i-12:0/a-13:0); catalysed by 1-acyl-sn-glycerol-3-phosphate acyltransferase epsilon (AGPAT5)
4. Cytidine triphosphate + PA(i-12:0/a-13:0) => CDP-DG(i-12:0/a-13:0) + Pyrophosphate; catalysed by Phosphatidate cytidylyltransferase 2 (CDS2); EC 2.7.7.41
5. CDP-DG(i-12:0/a-13:0) + Glycerol 3-phosphate => Cytidine monophosphate + PGP(i-12:0/a-13:0); catalysed by CDP-diacylglycerol--glycerol-3-phosphate 3-phosphatidyltransferase, mitochondrial (PGS1); EC 2.7.8.5
6. Water + PGP(i-12:0/a-13:0) => PG(i-12:0/a-13:0) + Phosphate; catalysed by Phosphatidylglycerophosphatase and protein-tyrosine phosphatase 1 (PTPMT1)
7. CDP-DG(a-15:0/i-17:0) + PG(i-12:0/a-13:0) => Cytidine monophosphate + CL(i-12:0/a-13:0/a-15:0/i-17:0); catalysed by Cardiolipin synthase (CRLS1)

## Linked pathways
Glycolysis via Dihydroxyacetone phosphate

## References
PMID 16678169, PMID 21173190, PMID 22409430, PMID 18238778, PMID 16460752, PMID 24549054, PMID 7772607, PMID 14702039, PMID 17974005